L-serine biosynthesis I in Alistipes sp. HGB5
Subsystem of Generated by homology with MetaCyc database (JunGeng/Microbiota-D3), a genome-scale metabolic model of Alistipes sp. HGB5. It holds 3 reactions and 3 genes.

reaction | equation | compartment | EC | gene rule | PMID
RXN0-5114: 3-phospho-L-serine phosphatase;3-phosphoserine phosphatase;L-3-phosphoserine phosphatase | 3-phospho-L-serine + H2O -> phosphate + L-serine | system | 3.1.3.3 | WP_009598021.1 | -
PSERTRANSAM-RXN: phosphoserine transaminase;phosphoserine aminotransferase;3-phosphoserine aminotransferase | 2-oxoglutarate + 3-phospho-L-serine <-> 3-phosphooxypyruvate + L-glutamate | system | 2.6.1.52 | WP_014776578.1 | -
PGLYCDEHYDROG-RXN: D-3-phosphoglycerate dehydrogenase | 3-phospho-D-glycerate + NAD+ <-> 3-phosphooxypyruvate + NADH + H+ | system | 1.1.1.95 | WP_014776577.1 | -

Genes: WP_009598021.1, WP_014776578.1, WP_014776577.1